Reactions with no subsystem in an organism or community that the file does not name (part 2 of 2)
Subsystem of gapfilled_cpd00042_c0 (C-CoMP-STC/GEM-mit1002), a genome-scale metabolic model of an organism or community that the file does not name. It holds 316 reactions and 235 genes.

145. 10-Formyltetrahydrofolate:L-glutamate ligase (ADP-forming), EC 6.3.2.12, 6.3.2.17
   ATP + L-Glutamate + 10-Formyltetrahydrofolate → ADP + Phosphate + H+ + 10-Formyl-THF-L-glutamate  (cytosol)
   Genes: 2442 and 2442

146. methionyl aminopeptidase
   H2O + ala-L-glu-L ⇌ L-Glutamate + L-Alanine  (cytosol)
   Genes: 1614 or 1614 or 3567 or 2371 or 1948 or 977 or 3092 or 3178

147. gamma-glutamyltranspeptidase family protein, EC 2.3.2.2
   L-Glutamate + H+ + L-3-Cyanoalanine → H2O + CO2 + gamma-Glutamyl-3-aminopropiononitrile  (cytosol)
   Genes: 521 or 1529 or 2173 or 402

148. diamine:2-oxoglutarate aminotransferase, EC 2.6.1.29
   2-Oxoglutarate + alpha,omega-Diamine ⇌ L-Glutamate + omega-Aminoaldehyde  (cytosol)

149. methionyl aminopeptidase
   H2O + ala-L-Thr-L ⇌ L-Alanine + L-Threonine  (cytosol)
   Genes: 1614 or 1614 or 3567 or 2371 or 1948 or 977 or 3092 or 3178

150. aminopeptidase, EC 3.4.13.18
   H2O + Ala-Gln ⇌ L-Alanine + L-Glutamine  (cytosol)
   Genes: 1614 or 1614 or 3567 or 2371 or 1948 or 977 or 3092 or 3178

151. aminopeptidase, EC 3.4.13.18
   H2O + ala-L-asp-L ⇌ L-Alanine + L-Aspartate  (cytosol)
   Genes: 1614 or 1614 or 3567 or 2371 or 1948 or 977 or 3092 or 3178

152. aminopeptidase, EC 3.4.13.18
   H2O + Ala-His ⇌ L-Alanine + L-Histidine  (cytosol)
   Genes: 1614 or 1614 or 3567 or 2371 or 1948 or 977 or 3092 or 3178

153. methionyl aminopeptidase
   H2O + H+ + met-L-ala-L ⇌ L-Alanine + L-Methionine  (cytosol)
   Genes: 1614 or 1614 or 3567 or 2371 or 1948 or 977 or 3092 or 3178

154. L-methionine:thioredoxin-disulfide S-oxidoreductase [L-methionine (R)-S-oxide-forming], EC 1.8.4.14
   H2O + L-Methionine + trdox ⇌ trdrd + L-Methionine (R)-S-oxide  (cytosol)
   Genes: 1942

155. O3-acetyl-L-serine:thiosulfate 2-amino-2-carboxyethyltransferase (reducing, L-cysteine-forming), EC 2.5.1.47, 2.5.1.49
   H2S2O3 + O-Acetyl-L-serine + trdrd → Acetate + H+ + Sulfite + L-Cysteine + trdox  (cytosol)
   Genes: 2152

156. phosphoadenylyl-sulfate reductase (glutaredoxin), EC 1.8.4.8
   3-phosphoadenylylsulfate + glutaredoxin (reduced) ⇌ Adenosine 3-5-bisphosphate + H+ + Sulfite + glutaredoxin (oxidized)  (cytosol)
   Genes: 473

157. Adenosine 3',5'-bisphosphate 3'-phosphohydrolase, EC 3.1.3.7
   H2O + Adenosine 3-5-bisphosphate → Phosphate + AMP  (cytosol)
   Genes: 1233 or 3872

158. ribonucleoside-diphosphate reductase (UDP) (glutaredoxin)
   UDP + glutaredoxin (reduced) ⇌ H2O + dUDP + glutaredoxin (oxidized)  (cytosol)
   Genes: 473

159. ribonucleoside-diphosphate reductase (GDP) (glutaredoxin)
   GDP + glutaredoxin (reduced) ⇌ H2O + dGDP + glutaredoxin (oxidized)  (cytosol)
   Genes: 473

160. peptide-methionine:thioredoxin-disulfide S-oxidoreductase, EC 1.8.4.12
   H2O + trdox + Peptide-L-methionine ⇌ trdrd + Peptide-L-methionine (R)-S-oxide  (cytosol)
   Genes: 2313

161. AMP,sulfite:thioredoxin-disulfide oxidoreductase(adenosine-5'-phosphosulfate-forming), EC 1.8.4.10
   APS + trdrd → AMP + H+ + Sulfite + trdox  (cytosol)
   Genes: 3265

162. hydrogen peroxide reductase (thioredoxin), EC 1.11.1.-
   H2O2 + trdrd → 2 H2O + trdox  (cytosol)
   Genes: 2124

163. aminopeptidase, EC 3.4.13.18
   H2O + Gly-Met ⇌ Glycine + L-Methionine  (cytosol)
   Genes: 1614 or 1614 or 3567 or 2371 or 1948 or 977 or 3092 or 3178

164. Gly-Leu aminopeptidase, EC 3.4.11.2
   H2O + Gly-Leu ⇌ Glycine + L-Leucine  (cytosol)
   Genes: 1614 or 1614 or 3567 or 2371 or 1948 or 977 or 3092 or 3178

165. methionyl aminopeptidase
   H2O + gly-asn-L ⇌ Glycine + L-Asparagine  (cytosol)
   Genes: 1614 or 1614 or 3567 or 2371 or 1948 or 977 or 3092 or 3178

166. Acetyl-CoA:glycine C-acetyltransferase, EC 2.3.1.29
   Acetyl-CoA + Glycine ⇌ CoA + 2-Amino-acetoacetate  (cytosol)

167. rxn11130
   NAD + L-Threonine ⇌ NADH + H+ + 2-Amino-acetoacetate  (cytosol)

168. L-phenylalanine,tetrahydrobiopterin:oxygen oxidoreductase(4-hydroxylating), EC 1.14.16.1
   O2 + L-Phenylalanine + Tetrahydrobiopterin → L-Tyrosine + 4a-Hydroxytetrahydrobiopterin  (cytosol)
   Genes: 1115

169. 4a-hydroxytetrahydrobiopterin hydro-lyase, EC 4.2.1.96
   4a-Hydroxytetrahydrobiopterin ⇌ H2O + Dihydrobiopterin  (cytosol)
   Genes: 1694

170. Sulfate adenyltransferase
   H2O + ATP + GTP + Sulfate → Phosphate + PPi + GDP + H+ + APS  (cytosol)
   Genes: 1232 and 1235

171. succinate dehyrdogenase
   FADH2 + Ubiquinone-8 → FAD + H+ + Ubiquinol-8  (cytosol)
   Genes: 1866 or 1865

172. 12-methyl-3-hydroxy-tetra-decanoyl-ACP hydro-lyase, EC 4.2.1.0
   12-methyl-3-hydroxy-tetra-decanoyl-ACP ⇌ H2O + 12-methyl-trans-tetra-dec-2-enoyl-ACP  (cytosol)
   Genes: 1960

173. Lactose galactohydrolase, EC 3.2.1.108, 3.2.1.23
   H2O + LACT ⇌ D-Glucose + Galactose  (cytosol)
   Genes: 225

174. Amylomaltase (maltohexaose), EC 2.4.1.25
   Maltose + Maltohexaose ⇌ D-Glucose + Maltoheptaose  (cytosol)
   Genes: 2317

175. P1,P5-bis(5'-adenosyl)pentaphosphate nucleotidohydrolase (ATP-forming), EC 3.6.1.61
   H2O + Bis(5'-adenosyl) pentaphosphate ⇌ ATP + ADP  (cytosol)
   Genes: 759

176. 8-methyl-3-hydroxy-decanoyl-ACP hydro-lyase, EC 4.2.1.0
   8-methyl-3-hydroxy-decanoyl-ACP ⇌ H2O + 8-methyl-trans-dec-2-enoyl-ACP  (cytosol)
   Genes: 1960

177. Methyltransferase, EC 2.1.1.-
   S-Adenosyl-L-methionine + Tetrahydropteroyltri-L-glutamate → S-Adenosyl-homocysteine + H+ + 5-Methyltetrahydropteroyltri-L-glutamate  (cytosol)
   Genes: 2265

178. diacylglycerol kinase (n-C14:1), EC 2.7.1.107
   ATP + 1,2-Diacyl-sn-glycerol ditetradec-7-enoyl → ADP + 1,2-ditetradec-7-enoyl-sn-glycerol 3-phosphate  (cytosol)
   Genes: 2042 or 292

179. CDP-diacylglycerol synthetase (n-C14:1), EC 2.7.7.41
   CTP + 1,2-ditetradec-7-enoyl-sn-glycerol 3-phosphate → PPi + H+ + CDP-1,2-ditetradec-7-enoylglycerol  (cytosol)
   Genes: 983

180. anteisoheptadecanoyl-Diacylglycerol kinase, EC 2.7.1.107
   ATP + 1,2-Dianteisoheptadecanoyl-sn-glycerol ⇌ ADP + 1,2-dianteisoheptadecanoyl-sn-glycerol 3-phosphate  (cytosol)
   Genes: 2042 or 292

181. anteisoheptadecanoyl-phosphatidate cytidylyltransferase, EC 2.7.7.41
   CTP + 1,2-dianteisoheptadecanoyl-sn-glycerol 3-phosphate → PPi + H+ + CDP-1,2-dianteisoheptadecanoylglycerol  (cytosol)
   Genes: 983

182. 5-methyl-3-hydroxy-hexanoyl-ACP hydro-lyase, EC 4.2.1.0
   5-methyl-3-hydroxy-hexanoyl-ACP ⇌ H2O + 5-methyl-trans-hex-2-enoyl-ACP  (cytosol)
   Genes: 1960 or 988

183. Branched-chain acyl-CoA dehydrogenase, EC 1.3.99.12
   FADH2 + Tiglyl-CoA → FAD + H+ + 2-Methylbutyryl-CoA  (cytosol)
   Genes: 1899

184. 7-methyl-3-hydroxy-octanoyl-ACP hydro-lyase, EC 4.2.1.0
   7-methyl-3-hydroxy-octanoyl-ACP ⇌ H2O + 7-methyl-trans-oct-2-enoyl-ACP  (cytosol)
   Genes: 988 or 1960

185. ATP:L-selenomethione S-adenosyltransferase, EC 2.5.1.6
   H2O + ATP + Selenomethionine → Phosphate + PPi + H+ + Se-Adenosylselenomethionine  (cytosol)
   Genes: 838

186. NAD kinase (dTTP), EC 2.7.1.23
   NAD + TTP → NADP + H+ + dTDP  (cytosol)
   Genes: 1392

187. palmitoyl-lipoteichoic acid synthesis (n=24), linked, N-acetylglucosamine substituted, EC 2.7.8.-
   24 UDP-N-acetylglucosamine + Palmitoyllipoteichoic acid (n=24), linked, unsubstituted ⇌ 24 UDP + Palmitoyllipoteichoic acid (n=24), linked, N-acetyl-D-glucosamine  (cytosol)
   Genes: 953

188. methionyl aminopeptidase
   H2O + gly-pro-L → Glycine + L-Proline  (cytosol)
   Genes: 1614 or 1614 or 3567 or 2371 or 1948 or 977 or 3092 or 3178

189. proline oxidase, EC 1.5.1.2
   L-Proline + Ubiquinone-8 → H+ + 1-Pyrroline-5-carboxylate + Ubiquinol-8  (cytosol)
   Genes: 617

190. FACOAL150(anteiso), EC 6.2.1.3
   ATP + CoA + fa4 → PPi + AMP + fa4coa  (cytosol)
   Genes: 2502 or 3251 or 2279 or 2454 or 744 or 2455 or 781

191. N-Acetyl-D-glucosamine(anhydrous)N-Acetylmuramyl-tetrapeptide beta -1,4-N-acetylglucosaminidase
   H2O + N-Acetyl-D-glucosamine(anhydrous)N-Acetylmuramyl-tetrapeptide ⇌ N-Acetyl-D-glucosamine + 1,6-anhydrous-N-Acetylmuramyl-tetrapeptide  (cytosol)
   Genes: 1578 or 523

192. anhydrous-N-Acetylmuramyl-tetrapeptide amidase
   H2O + 1,6-anhydrous-N-Acetylmuramyl-tetrapeptide ⇌ L-alanine-D-glutamate-meso-2,6-diaminoheptanedioate-D-alanine + 1,6-anhydrous-N-Acetylmuramate  (cytosol)
   Genes: 2903 or 3032 or 3670

193. UDP-N-acetylmuramate:L-alanyl-gamma-D-glutamyl-meso-diaminopimelate-D-alanine ligase
   ATP + UDP-MurNAc + L-alanine-D-glutamate-meso-2,6-diaminoheptanedioate-D-alanine → ADP + Phosphate + H+ + UDP-N-acetylmuramoyl-L-alanyl-D-gamma-glutamyl-meso-2,6-diaminopimelate-D-alanine  (cytosol)
   Genes: 161

194. N-Acetyl-D-glucosamine(anhydrous)N-Acetylmuramyl-tetrapeptide amidase
   H2O + N-Acetyl-D-glucosamine(anhydrous)N-Acetylmuramyl-tetrapeptide ⇌ L-alanine-D-glutamate-meso-2,6-diaminoheptanedioate-D-alanine + N-Acetyl-D-glucosamine(anhydrous)N-Acetylmuramic acid  (cytosol)
   Genes: 3032 or 3670 or 2903

195. N-Acetyl-D-glucosamine(anhydrous)N-Acetylmuramyl-tripeptide amidase
   H2O + N-Acetyl-D-glucosamine(anhydrous)N-Acetylmuramyl-tripeptide ⇌ L-alanine-D-glutamate-meso-2,6-diaminoheptanedioate + N-Acetyl-D-glucosamine(anhydrous)N-Acetylmuramic acid  (cytosol)
   Genes: 2903 or 3032 or 3670

196. anhydrous-N-Acetylmuramyl-tripeptide amidase
   H2O + 1,6-anhydrous-N-Acetylmuramyl-tripeptide ⇌ L-alanine-D-glutamate-meso-2,6-diaminoheptanedioate + 1,6-anhydrous-N-Acetylmuramate  (cytosol)
   Genes: 2903 or 3032 or 3670

197. 1,6-anhydrous-N-Acetylmuramate kinase
   H2O + ATP + 1,6-anhydrous-N-Acetylmuramate → ADP + MurNAc 6-phosphate  (cytosol)
   Genes: 3047

198. 3-hydroxyacyl-[acyl-carrier-protein] dehydratase (n-C4:0), EC 4.2.1.58
   (R)-3-Hydroxyacyl-[acyl-carrier protein] ⇌ H2O + But-2-enoyl-[acyl-carrier protein]  (cytosol)
   Genes: 1960

199. lactate oxidation, EC 1.1.2.3
   L-Lactate + Ubiquinone-8 → Pyruvate + Ubiquinol-8  (cytosol)
   Genes: 3189 or 3602 or 3221

200. isopentadecanoyl-Diacylglycerol kinase, EC 2.7.1.107
   ATP + 1,2-Diisopentadecanoyl-sn-glycerol ⇌ ADP + 1,2-diisopentadecanoyl-sn-glycerol 3-phosphate  (cytosol)
   Genes: 2042 or 292

201. isopentadecanoyl-phosphatidate cytidylyltransferase, EC 2.7.7.41
   CTP + 1,2-diisopentadecanoyl-sn-glycerol 3-phosphate → PPi + H+ + CDP-1,2-diisopentadecanoylglycerol  (cytosol)
   Genes: 983

202. anteisopentadecanoyl-lipoteichoic acid synthesis (n=24), linked, N-acetylglucosamine substituted, EC 2.7.8.-
   24 UDP-N-acetylglucosamine + Anteisopentadecanoyllipoteichoic acid (n=24), linked, unsubstituted ⇌ 24 UDP + Anteisopentadecanoyllipoteichoic acid (n=24), linked, N-acetyl-D-glucosamine  (cytosol)
   Genes: 953

203. diacylglycerol kinase (n-C16:0), EC 2.7.1.107
   ATP + 1,2-Diacyl-sn-glycerol dihexadecanoyl → ADP + 1,2-dihexadecanoyl-sn-glycerol 3-phosphate  (cytosol)
   Genes: 2042 or 292

204. CDP-diacylglycerol synthetase (n-C16:0), EC 2.7.7.41
   CTP + 1,2-dihexadecanoyl-sn-glycerol 3-phosphate → PPi + H+ + CDP-1,2-dihexadecanoylglycerol  (cytosol)
   Genes: 983

205. Undecaprenyl-diphospho-N-acetylmuramoyl-(N-acetylglucosamine)-, EC 6.3.1.2
   ATP + NH3 + Undecaprenyl-diphospho-N-acetylmuramoyl-(N-acetylglucosamine)-L-alanyl-D-glutamyl-L-lysyl-D-alanyl-D-alanine → ADP + Phosphate + H+ + Undecaprenyl-diphospho-N-acetylmuramoyl-(N-acetylglucosamine)-L-alanyl-D-glutaminyl-L-lysyl-D-alanyl-D-alanine  (cytosol)
   Genes: 3079

206. 11-methyl-3-hydroxy-dodecanoyl-ACP hydro-lyase, EC 4.2.1.0
   11-methyl-3-hydroxy-dodecanoyl-ACP ⇌ H2O + 11-methyl-trans-dodec-2-enoyl-ACP  (cytosol)
   Genes: 1960 or 988

207. guanylate kinase (GMP:dATP)
   H+ + dATP + GMP ⇌ GDP + dADP  (cytosol)
   Genes: 101

208. 6-methyl-3-hydroxy-octanoyl-ACP hydro-lyase, EC 4.2.1.0
   6-methyl-3-hydroxy-octanoyl-ACP ⇌ H2O + 6-methyl-trans-oct-2-enoyl-ACP  (cytosol)
   Genes: 1960

209. 3-hydroxyacyl-[acyl-carrier-protein] dehydratase (n-C12:1), EC 4.2.1.61
   (R)-3-hydroxy-cis-dodec-5-enoyl-[acyl-carrier protein] ⇌ H2O + trans-3-cis-5-dodecenoyl-[acyl-carrier protein]  (cytosol)
   Genes: 988 or 1960

210. murein D,D-carboxypeptidase (murein5p4p) (periplasm), EC 3.4.16.4
   H2O + two linked disacharide pentapeptide and tetrapeptide murein units (uncrosslinked, middle of chain) ⇌ D-Alanine + two linked disacharide tetrapeptide murein units (uncrosslinked, middle of chain)  (cytosol)
   Genes: 1771 or 1826

211. murein D,D-carboxypeptidase (murein5px4p) (periplasm), EC 3.4.16.4
   H2O + two disacharide linked murein units, pentapeptide crosslinked tetrapeptide (A2pm->D-ala) (middle of chain) ⇌ D-Alanine + two disacharide linked murein units, tetrapeptide corsslinked tetrapeptide (A2pm->D-ala) (middle of chain)  (cytosol)
   Genes: 1771 or 1826

212. murein D,D-endopeptidase (murein4px4p) (periplasm)
   H2O + two disacharide linked murein units, tetrapeptide corsslinked tetrapeptide (A2pm->D-ala) (middle of chain) ⇌ two linked disacharide tetrapeptide murein units (uncrosslinked, middle of chain)  (cytosol)
   Genes: 1771 or 1826

213. 3-hydroxyacyl-[acyl-carrier-protein] dehydratase (n-C18:1), EC 4.2.1.61
   (R)-3-hydroxy-cis-vacc-11-enoyl-[acyl-carrier protein] ⇌ H2O + trans-3-cis-11-vacceoyl-[acyl-carrier protein]  (cytosol)
   Genes: 1960

214. Ferrocytochrome-c:oxygen oxidoreductase, EC 1.7.2.1, 1.9.3.1
   O2 + 4 H+ + 4 Cytochrome c2+ → 2 H2O + 4 Cytochrome c3+  (cytosol)
   Genes: 4027 or 3914 or 3911 or 4028 or 4028 or 3913

215. 14-methyl-3-hydroxy-hexa-decanoyl-ACP hydro-lyase, EC 4.2.1.0
   14-methyl-3-hydroxy-hexa-decanoyl-ACP ⇌ H2O + 14-methyl-trans-hexa-dec-2-enoyl-ACP  (cytosol)
   Genes: 988 or 1960

216. aldehyde dehydrogenase (aminoacetaldehyde, NAD)
   H2O + NAD + Aminoacetaldehyde → NADH + Glycine + 2 H+  (cytosol)
   Genes: 517 or 3212

217. Acetyl-CoA:maltose O-acetyltransferase, EC 2.3.1.79
   Acetyl-CoA + Maltose → CoA + Acetyl-maltose  (cytosol)
   Genes: 1384

218. aminopeptidase, EC 3.4.13.18
   H2O + Ala-Leu → L-Alanine + L-Leucine  (cytosol)
   Genes: 1614 or 1614 or 3567 or 2371 or 1948 or 977 or 3092 or 3178

219. 15-methyl-3-hydroxy-hexa-decanoyl-ACP hydro-lyase, EC 4.2.1.0
   15-methyl-3-hydroxy-hexa-decanoyl-ACP ⇌ H2O + 15-methyl-trans-hexa-dec-2-enoyl-ACP  (cytosol)
   Genes: 1960 or 988

220. FACOAL170(anteiso), EC 6.2.1.3
   ATP + CoA + fa12 → PPi + AMP + fa12coa  (cytosol)
   Genes: 2502 or 3251 or 2279 or 2454 or 744 or 2455 or 781

221. fatty-acid-CoA thioesterase (tetradecenoate)
   H2O + Tetradecenoyl-CoA → CoA + 2 H+ + tetradecenoate  (cytosol)
   Genes: 1938

222. 3-hydroxyacyl-[acyl-carrier-protein] dehydratase (n-C16:1), EC 4.2.1.61
   (R)-3-hydroxy-cis-palm-9-eoyl-[acyl-carrier protein] ⇌ H2O + trans-3-cis-9-palmitoleoyl-[acyl-carrier protein]  (cytosol)
   Genes: 1960

223. polyphosphate kinase, EC 2.7.4.1
   ATP + Phosphate ⇌ ADP + PPi  (cytosol)
   Genes: 850

224. dTDP-6-deoxy-L-mannose:NADP+ 4-oxidoreductase, EC 1.1.1.133
   NADP + GDP-L-rhamnose ⇌ NADPH + H+ + GDP-4-oxo-L-rhamnose  (cytosol)
   Genes: 3442

225. aldehyde dehydrogenase (glyoxylate, NAD)
   H2O + NAD + Glyoxalate ⇌ NADH + 2 H+ + Oxalate  (cytosol)
   Genes: 517 or 3212

226. isohexadecanoyl-Diacylglycerol kinase, EC 2.7.1.107
   ATP + 1,2-Diisohexadecanoyl-sn-glycerol → ADP + 1,2-diisohexadecanoyl-sn-glycerol 3-phosphate  (cytosol)
   Genes: 2042 or 292

227. isohexadecanoyl-phosphatidate cytidylyltransferase, EC 2.7.7.41
   CTP + 1,2-diisohexadecanoyl-sn-glycerol 3-phosphate → PPi + H+ + CDP-1,2-diisohexadecanoylglycerol  (cytosol)
   Genes: 983

228. Lysophospholipase L2 (2-acylglycerophosphoglycerol, n-C14:1), EC 3.1.1.5
   H2O + 2-Acyl-sn-glycero-3-phosphoglycerol tetradec-7-enoyl → H+ + Glycerophosphoglycerol + tetradecenoate  (cytosol)
   Genes: 465 or 1262 or 2939

229. diacylglycerol kinase (n-C18:0), EC 2.7.1.107
   ATP + 1,2-Diacyl-sn-glycerol dioctadecanoyl → ADP + 1,2-dioctadecanoyl-sn-glycerol 3-phosphate  (cytosol)
   Genes: 2042 or 292

230. CDP-diacylglycerol synthetase (n-C18:0), EC 2.7.7.41
   CTP + 1,2-dioctadecanoyl-sn-glycerol 3-phosphate → PPi + H+ + CDP-1,2-dioctadecanoylglycerol  (cytosol)
   Genes: 983

231. NADH:hydrogen-peroxide oxidoreductase, EC 1.11.1.1
   NADH + H2O2 + H+ → 2 H2O + NAD  (cytosol)
   Genes: 1711 or 1710

232. 3-Phospho-D-glyceroyl phosphate phosphohydrolase, EC 3.6.1.7
   H2O + 1,3-Bisphospho-D-glycerate → Phosphate + H+ + 3-Phosphoglycerate  (cytosol)
   Genes: 272

233. ATP:D-fructose 6-phosphotransferase, EC 2.7.1.1, 2.7.1.4
   ATP + D-Fructose → ADP + H+ + D-fructose-6-phosphate  (cytosol)
   Genes: 3649

234. D-mannose-6-phosphate aldose-ketose-isomerase, EC 5.3.1.8
   D-mannose-6-phosphate ⇌ D-fructose-6-phosphate  (cytosol)
   Genes: 1542 or 3464

235. D-glucose-6-phosphate aldose-ketose-isomerase, EC 5.3.1.9
   D-glucose-6-phosphate ⇌ D-fructose-6-phosphate  (cytosol)
   Genes: 2977

236. diphosphate:D-fructose-6-phosphate 1-phosphotransferase, EC 2.7.1.90
   PPi + D-fructose-6-phosphate ⇌ Phosphate + H+ + D-fructose-1,6-bisphosphate  (cytosol)

237. 13-methyl-3-hydroxy-tetra-decanoyl-ACP hydro-lyase, EC 4.2.1.0
   13-methyl-3-hydroxy-tetra-decanoyl-ACP ⇌ H2O + 13-methyl-trans-tetra-dec-2-enoyl-ACP  (cytosol)
   Genes: 1960

238. isoheptadecanoyl-Diacylglycerol kinase, EC 2.7.1.107
   ATP + 1,2-Diisoheptadecanoyl-sn-glycerol ⇌ ADP + 1,2-diisoheptadecanoyl-sn-glycerol 3-phosphate  (cytosol)
   Genes: 2042 or 292

239. isoheptadecanoyl-phosphatidate cytidylyltransferase, EC 2.7.7.41
   CTP + 1,2-diisoheptadecanoyl-sn-glycerol 3-phosphate → PPi + H+ + CDP-1,2-diisoheptadecanoylglycerol  (cytosol)
   Genes: 983

240. 3-hydroxyacyl-[acyl-carrier-protein] dehydratase (n-C18:0), EC 4.2.1.61
   R-3-Hydroxyoctadecanoyl-acyl-carrierprotein- ⇌ H2O + trans-octadec-2-enoyl-[acyl-carrier protein]  (cytosol)
   Genes: 988

241. 10-methyl-3-hydroxy-dodecanoyl-ACP hydro-lyase, EC 4.2.1.0
   10-methyl-3-hydroxy-dodecanoyl-ACP ⇌ H2O + 10-methyl-trans-dodec-2-enoyl-ACP  (cytosol)
   Genes: 988 or 1960

242. 3-Oxooctodecanoyl-ACP:malonyl-[acyl-carrier-protein] C-acyltransferase (decarboxylating), EC 2.3.1.0
   hexadecanoyl-acp + Malonyl-acyl-carrierprotein- → CO2 + ACP + 3-Oxooctodecanoyl-ACP  (cytosol)
   Genes: 2453 or 1666

243. 3-Hydroxyoctodecanoyl-ACP:NADP+ oxidoreductase, EC 1.1.1.0
   NADPH + H+ + 3-Oxooctodecanoyl-ACP ⇌ NADP + 3-Hydroxyoctodecanoyl-ACP  (cytosol)
   Genes: 1664

244. trans-Octodec-2-enoyl-ACP hydro-lyase, EC 4.2.1.0
   3-Hydroxyoctodecanoyl-ACP ⇌ H2O + trans-Octodec-2-enoyl-ACP  (cytosol)
   Genes: 988

245. isopentadecanoyl-lipoteichoic acid synthesis (n=24), linked, N-acetylglucosamine substituted, EC 2.7.8.-
   24 UDP-N-acetylglucosamine + Isopentadecanoyllipoteichoic acid (n=24), linked, unsubstituted ⇌ 24 UDP + Isopentadecanoyllipoteichoic acid (n=24), linked, N-acetyl-D-glucosamine  (cytosol)
   Genes: 953

246. nitric oxide, NAD(P)H2:oxygen oxidoreductase, EC 1.14.12.17
   NADH + 2 O2 + 2 NO → NAD + H+ + 2 Nitrate  (cytosol)
   Genes: 3138

247. anteisopentadecanoyl-Diacylglycerol kinase, EC 2.7.1.107
   ATP + 1,2-Dianteisopentadecanoyl-sn-glycerol ⇌ ADP + 1,2-dianteisopentadecanoyl-sn-glycerol 3-phosphate  (cytosol)
   Genes: 2042 or 292

248. anteisopentadecanoyl-phosphatidate cytidylyltransferase, EC 2.7.7.41
   CTP + 1,2-dianteisopentadecanoyl-sn-glycerol 3-phosphate → PPi + H+ + CDP-1,2-dianteisopentadecanoylglycerol  (cytosol)
   Genes: 983

249. 9-methyl-3-hydroxy-decanoyl-ACP hydro-lyase, EC 4.2.1.0
   9-methyl-3-hydroxy-decanoyl-ACP ⇌ H2O + 9-methyl-trans-dec-2-enoyl-ACP  (cytosol)
   Genes: 1960

250. Lysophospholipase L2 (2-acylglycerophosphoethanolamine, n-C14:1), EC 3.1.1.5
   H2O + 2-Acyl-sn-glycero-3-phosphoethanolamine tetradec-7-enoyl → H+ + Glycerophosphoethanolamine + tetradecenoate  (cytosol)
   Genes: 465 or 1262 or 2939

251. FACOAL140(ISO), EC 6.2.1.3
   ATP + CoA + fa1 → PPi + AMP + fa1coa  (cytosol)
   Genes: 2502 or 3251 or 2279 or 2454 or 744 or 2455 or 781

252. nitric oxide, NADPH2:oxygen oxidoreductase, EC 1.14.12.17
   NADPH + 2 O2 + 2 NO → NADP + H+ + 2 Nitrate  (cytosol)
   Genes: 3138

253. PPTT, EC 2.5.1.-, 2.5.1.33
   Isopentenyldiphosphate + pendp → PPi + H+ + all-trans-Hexaprenyl diphosphate  (cytosol)
   Genes: 559

254. trans-hexaprenyltranstransferase, EC 2.5.1.-, 2.5.1.30
   Isopentenyldiphosphate + all-trans-Hexaprenyl diphosphate → PPi + H+ + all-trans-Heptaprenyl diphosphate  (cytosol)
   Genes: 559

255. FACOAL170(ISO), EC 6.2.1.3
   ATP + CoA + fa11 → PPi + AMP + fa11coa  (cytosol)
   Genes: 2502 or 3251 or 2279 or 2454 or 744 or 2455 or 781

256. Lysophospholipase L1 (2-acylglycerophosphoethanolamine, n-C18:0) (periplasm), EC 3.1.1.5
   H2O + H+ + L-2-Lysophosphatidylethanolamine → Glycerophosphoethanolamine + ocdca  (cytosol)
   Genes: 465 or 1262 or 2939

257. 4-methyl-3-hydroxy-hexanoyl-ACP hydro-lyase, EC 4.2.1.0
   4-methyl-3-hydroxy-hexanoyl-ACP ⇌ H2O + 4-methyl-trans-hex-2-enoyl-ACP  (cytosol)
   Genes: 988 or 1960

258. stearoyl-lipoteichoic acid synthesis (n=24), linked, N-acetylglucosamine substituted, EC 2.7.8.-
   24 UDP-N-acetylglucosamine + Stearoyllipoteichoic acid (n=24), linked, unsubstituted ⇌ 24 UDP + Stearoyllipoteichoic acid (n=24), linked, N-acetyl-D-glucosamine  (cytosol)
   Genes: 953

259. FACOAL150(ISO), EC 6.2.1.3
   ATP + CoA + fa3 → PPi + AMP + fa3coa  (cytosol)
   Genes: 2502 or 3251 or 2279 or 2454 or 744 or 2455 or 781

260. 3-Hydroxy-2-methylpropanoate:NAD+ oxidoreductase, EC 1.1.1.31
   NAD + 3-Hydroxyisobutyrate ⇌ NADH + H+ + 3-Oxo-2-methylpropanoate  (cytosol)
   Genes: 1681 or 1248 or 555 or 3218

261. 2-Methyl-3-oxopropanoate:NAD+ oxidoreductase (CoA-propanoylating), EC 1.2.1.27
   NAD + CoA + 3-Oxo-2-methylpropanoate ⇌ NADH + CO2 + Propionyl-CoA  (cytosol)
   Genes: 3217

262. Dihydrolipoamide:NAD+ oxidoreductase, EC 1.8.1.4
   NAD + Dihydrolipoamide ⇌ NADH + H+ + Lipoamide  (cytosol)
   Genes: 2898

263. isohexadecanoyl-lipoteichoic acid synthesis (n=24), linked, N-acetylglucosamine substituted, EC 2.7.8.-
   24 UDP-N-acetylglucosamine + Isohexadecanoyllipoteichoic acid (n=24), linked, unsubstituted ⇌ 24 UDP + Isohexadecanoyllipoteichoic acid (n=24), linked, N-acetyl-D-glucosamine  (cytosol)
   Genes: 953

264. Lysophospholipase L2 (2-acylglycerophosphotidate, n-C14:1), EC 3.1.1.5
   H2O + 2-tetradec-7-enoyl-sn-glycerol 3-phosphate → 2 H+ + Glycerol-3-phosphate + tetradecenoate  (cytosol)
   Genes: 465 or 1262 or 2939

265. murein D,D-endopeptidase (murein4px4px4p) (periplasm)
   H2O + three disacharide linked murein units (tetrapeptide crosslinked tetrapeptide (A2pm->D-ala) & tetrapeptide corsslinked tetrapeptide (A2pm->D-ala)) (middle of chain) ⇌ three disacharide linked murein units (tetrapeptide crosslinked tetrapeptide (A2pm->D-ala), one uncrosslinked tetrapaptide) (middle of chain)  (cytosol)
   Genes: 1771 or 1826

266. diacylglycerol kinase (n-C12:0), EC 2.7.1.107
   ATP + 1,2-Diacyl-sn-glycerol didodecanoyl → ADP + 1,2-didodecanoyl-sn-glycerol 3-phosphate  (cytosol)
   Genes: 2042 or 292

267. CDP-diacylglycerol synthetase (n-C12:0), EC 2.7.7.41
   CTP + 1,2-didodecanoyl-sn-glycerol 3-phosphate → PPi + H+ + CDP-1,2-didodecanoylglycerol  (cytosol)
   Genes: 983

268. nucleoside-triphosphatase (XTP), EC 3.6.1.-, 3.6.1.15
   H2O + XTP → Phosphate + H+ + XDP  (cytosol)
   Genes: 3869

269. Gp4G hydrolase
   H2O + GppppG ⇌ 2 GDP  (cytosol)
   Genes: 759

270. (R,R)-tartrate carboxy-lyase (D-glycerate-forming), EC 4.1.1.73
   H+ + Tartrate → CO2 + Glycerate  (cytosol)
   Genes: 2019

271. Undecaprenyl-diphospho-N-acetylmuramoyl-(N-acetylglucosamine)-, EC 6.3.1.2
   ATP + NH3 + Undecaprenyl-diphospho-N-acetylmuramoyl--N-acetylglucosamine-L-ala-D-glu-meso-2-6-diaminopimeloyl-D-ala-D-ala → ADP + Phosphate + H+ + Undecaprenyl-diphospho-N-acetylmuramoyl-(N-acetylglucosamine)-L-alanyl-D-glutaminyl-meso-2,6-diaminopimeloyl-D-alanyl-D-alanine  (cytosol)
   Genes: 3079

272. Maltodextrin phosphorylase (maltohexaose)
   Phosphate + Maltohexaose ⇌ Glucose-1-phosphate + Maltopentaose  (cytosol)
   Genes: 1473

273. Maltodextrin phosphorylase (maltopentaose)
   Phosphate + Maltopentaose ⇌ Glucose-1-phosphate + Maltotetraose  (cytosol)
   Genes: 1473

274. 1,4-alpha-glucan-branching enzyme
   Phosphate + Glycogen ⇌ Glucose-1-phosphate + glycogen(n-1)  (cytosol)
   Genes: 1473

275. glycogen synthase (ADPGlc), EC 2.4.1.21
   ADPglucose + glycogen(n-1) ⇌ ADP + Glycogen  (cytosol)
   Genes: 228

276. 3-hydroxyacyl-[acyl-carrier-protein] dehydratase (n-C14:1), EC 4.2.1.61
   (R)-3-hydroxy-cis-myristol-7-eoyl-[acyl-carrier protein] ⇌ H2O + trans-3-cis-7-myristoleoyl-[acyl-carrier protein]  (cytosol)
   Genes: 988 or 1960

277. Acetamide amidohydrolase, EC 3.5.1.4
   H2O + Acetamide → NH3 + Acetate  (cytosol)
   Genes: 3639

278. myristoyl-lipoteichoic acid synthesis (n=24), linked, N-acetylglucosamine substituted, EC 2.7.8.-
   24 UDP-N-acetylglucosamine + Myristoyllipoteichoic acid (n=24), linked, unsubstituted ⇌ 24 UDP + Myristoyllipoteichoic acid (n=24), linked, N-acetyl-D-glucosamine  (cytosol)
   Genes: 953

279. protein-dithiol:NADP+ oxidoreductase, EC 1.8.1.8
   NADP + Protein dithiol ⇌ NADPH + H+ + Protein disulfide  (cytosol)
   Genes: 3818

280. Cystathionine L-homocysteine-lyase (deaminating), EC 4.4.1.8
   H2O + Cystathionine → NH3 + Pyruvate + Homocysteine  (cytosol)
   Genes: 3075

281. 4-amino-2-methyl-5-phosphomethylpyrimidine synthetase
   H2O + NAD + AIR ⇌ NADH + 2 Formate + 4 H+ + 4-Amino-5-phosphomethyl-2-methylpyrimidine  (cytosol)
   Genes: 92

282. isotetradecanoyl-Diacylglycerol kinase, EC 2.7.1.107
   ATP + 1,2-Diisotetradecanoyl-sn-glycerol ⇌ ADP + 1,2-diisotetradecanoyl-sn-glycerol 3-phosphate  (cytosol)
   Genes: 2042 or 292

283. isotetradecanoyl-phosphatidate cytidylyltransferase, EC 2.7.7.41
   CTP + 1,2-diisotetradecanoyl-sn-glycerol 3-phosphate → PPi + H+ + CDP-1,2-diisotetradecanoylglycerol  (cytosol)
   Genes: 983

284. isotetradecanoyl-lipoteichoic acid synthesis (n=24), linked, N-acetylglucosamine substituted, EC 2.7.8.-
   24 UDP-N-acetylglucosamine + Isotetradecanoyllipoteichoic acid (n=24), linked, unsubstituted ⇌ 24 UDP + Isotetradecanoyllipoteichoic acid (n=24), linked, N-acetyl-D-glucosamine  (cytosol)
   Genes: 953

285. polyphosphate kinase, EC 2.7.4.1
   ATP + PPi + H+ ⇌ ADP + Triphosphate  (cytosol)
   Genes: 850

286. Triphosphate phosphohydrolase, EC 3.6.1.1, 3.6.1.25
   H2O + Triphosphate → Phosphate + PPi + 2 H+  (cytosol)
   Genes: 624

287. adenylate kinase (Inorganic triphosphate)
   AMP + Triphosphate ⇌ ADP + PPi  (cytosol)
   Genes: 2561

288. rxn42230_c0, EC 2.5.1.17
   2 ATP + Reduced-Flavoproteins + 2 Cbi(II) ⇌ 3 H+ + 2 Triphosphate + 2 Adenosyl cobinamide + Oxidized-Flavoproteins  (cytosol)
   Genes: 1579

289. Nucleoside triphosphate pyrophosphorylase (dttp), EC 3.6.1.-
   H2O + TTP → PPi + 2 H+ + dTMP  (cytosol)
   Genes: 775

290. diacylglycerol kinase (n-C14:0), EC 2.7.1.107
   ATP + 1,2-Diacyl-sn-glycerol ditetradecanoyl → ADP + 1,2-ditetradecanoyl-sn-glycerol 3-phosphate  (cytosol)
   Genes: 2042 or 292

291. (S)-2-Aceto-2-hydroxybutanoate pyruvate-lyase (carboxylating), EC 2.2.1.6
   2-Oxobutyrate + 2-Hydroxyethyl-ThPP ⇌ TPP + 2-Aceto-2-hydroxybutanoate  (cytosol)
   Genes: 488 and 487

292. 4-(phosphonooxy)threonine:NAD oxidoreductase, EC 1.1.1.262
   NAD + 4-(Phosphonooxy)-threonine → NADH + CO2 + 3-Amino-2-oxopropyl phosphate  (cytosol)
   Genes: 762

293. diacylglycerol kinase (n-C16:1), EC 2.7.1.107
   ATP + 1,2-Diacyl-sn-glycerol dihexadec-9-enoyl → ADP + 1,2-dihexadec-9-enoyl-sn-glycerol 3-phosphate  (cytosol)
   Genes: 2042 or 292

294. CDP-diacylglycerol synthetase (n-C16:1), EC 2.7.7.41
   CTP + 1,2-dihexadec-9-enoyl-sn-glycerol 3-phosphate → PPi + H+ + CDP-1,2-dihexadec-9-enoylglycerol  (cytosol)
   Genes: 983

295. rxn04132
   H2O + 5-Hydroxyisourate → CO2 + H+ + (R)-Allantoin  (cytosol)

296. rxn04133
   H2O + 5-Hydroxyisourate → CO2 + H+ + Allantoin  (cytosol)

297. RXN-13329
   NH3 + Glyoxalate → H2O + Iminoglycine  (cytosol)

298. enterobactin Fe(III) binding (spontaneous)
   Enterobactin + fe3 → Fe-enterochlin  (extracellular)

299. DNA synthesis
   0.516638 dATP + 0.516638 dGTP + 0.516638 dCTP + 0.516638 TTP → DNA + 2.06655 PPi  (cytosol)
   Genes: 3091 or 714 or 1627 or 3393 or 3826 or 3249 or (1637 and 184 and 992 and 1381 and 3 and 3545 and 1778 and 2108 and 1380 and 1 and 1843 and 1670 and 2568)

300. mRNA synthesis
   0.524496 ATP + 0.644609 GTP + 0.400378 CTP + 0.432409 UTP → mRNA + 2.00189 PPi  (cytosol)
   Genes: (3612 or 3611) and 2623 and 713 and 3468 and (3612 or 3611) and 1698 and 2457

301. biomass
   ATP + H2O → H+ + ADP + Phosphate  (cytosol)

302. benzoate,NADH:oxygen oxidoreductase (1,2-hydroxylating), EC 1.14.12.10
   NADH + O2 + H+ + Benzoate → NAD + 1,2-Dihydroxycyclohexa-3,5-diene-1-carboxylate  (cytosol)

303. 1,6-dihydroxycyclohexa-2,4-diene-1-carboxylate:NAD+ oxidoreductase, EC 1.3.1.25
   NAD + 1,2-Dihydroxycyclohexa-3,5-diene-1-carboxylate → NADH + CO2 + Catechol  (cytosol)

304. L-iditol:NAD+ 2-oxidoreductase, EC 1.1.1.14
   NAD + L-Iditol ⇌ NADH + H+ + L-Sorbose  (cytosol)

305. citrate hydroxymutase, EC 4.2.1.3
   Citrate ⇌ Isocitrate  (cytosol)

306. [Pyruvate kinase] phosphate phosphohydrolase, EC 3.1.3.49
   H2O + [Pyruvate kinase] phosphate ⇌ Phosphate + H+ + [Pyruvate kinase]  (cytosol)

307. N,N-Dimethylglycine:oxygen oxidoreductase (demethylating), EC 1.5.3.10
   H2O + O2 + Dimethylglycine → H2O2 + Formaldehyde + Sarcosine  (cytosol)

308. (+/-)-trans-acenaphthene-1,2-diol:NADP+ oxidoreductase, EC 1.10.1.1
   2 NADP + (+/-)-trans-Acenaphthene-1,2-diol ⇌ 2 NADPH + 2 H+ + Acenaphthoquinone  (cytosol)

309. ATP:[isocitrate dehydrogenase (NADP+)] phosphotransferase, EC 2.7.11.5
   ATP + [Isocitrate dehydrogenase (NADP+)] ⇌ ADP + H+ + [Isocitrate dehydrogenase (NADP+)] phosphate  (cytosol)

310. CYSTATHIONASE-RXN
   H2O + (2R)-2-azaniumyl-4-{[(2R)-2-azaniumyl-2-carboxylatoethyl]sulfanyl}butanoate → L-Cysteine + L-Homoserine  (cytosol)

311. biotin-carboxyl-carrier-protein:carbon-dioxide ligase (ADP-forming), EC 6.3.4.14
   ATP + H2CO3 + Holo-[carboxylase] → ADP + Phosphate + H+ + Carboxybiotin-carboxyl-carrier protein  (cytosol)
   Genes: 3821 and 3423 and 3822

312. Acetyl-CoA:carbon-dioxide ligase (ADP-forming), EC 6.4.1.2
   Acetyl-CoA + Carboxybiotin-carboxyl-carrier protein → Malonyl-CoA + Holo-[carboxylase]  (cytosol)
   Genes: 993 and 2443

313. reduced-riboflavin:NAD+ oxidoreductase, EC 1.5.1.30, 1.5.1.41
   NADH + 2 H+ + Riboflavin ⇌ NAD + Reduced riboflavin  (cytosol)
   Genes: 3498

314. reduced-riboflavin:NADP+ oxidoreductase, EC 1.5.1.30, 1.5.1.41
   NADP + Reduced riboflavin ⇌ NADPH + 2 H+ + Riboflavin  (cytosol)
   Genes: 3498

315. Ferredoxin:NADP+ oxidoreductase, EC 1.18.1.2
   NADP + H+ + Reducedferredoxin ⇌ NADPH + Oxidizedferredoxin  (cytosol)
   Genes: 2566

316. Ferredoxin:NADP+ oxidoreductase, EC 1.18.1.2
   NADPH + 2 Oxidizedferredoxin → NADP + H+ + 2 Reducedferredoxin  (cytosol)
   Genes: 2566